One subsystem of bin_026 (David-Lee86/min-com-choc), a genome-scale metabolic model of an organism or community that the file does not name: 3 reactions and 39 genes.

reaction | equation | compartment | EC | gene rule | PMID
alcohol dehydrogenase (NAD+) | ethanol + NAD+ <=> acetaldehyde + NADH + H+ | cytosol | - | (bin_026_contig345_12494_12751_-) or (bin_026_contig328_6109_6759_+) or (bin_026_contig52_2840_3055_+) or (bin_026_contig95_6493_7458_+) or (bin_026_contig52_3092_3238_+) or (bin_026_contig179_3340_3645_+) or (bin_026_contig328_5096_5860_+) or (bin_026_contig328_6839_7630_+) or (bin_026_contig210_3473_3727_-) or (bin_026_contig463_6426_6581_+) or (bin_026_contig256_4307_4867_+) or (bin_026_contig95_7382_7639_+) or (bin_026_contig179_1279_1431_+) or (bin_026_contig256_3832_4347_+) or (bin_026_contig52_2554_2820_+) or (bin_026_contig38_3011_3475_-) or (bin_026_contig179_1774_1998_+) or (bin_026_contig38_2318_2845_-) or (bin_026_contig179_3149_3298_+) or (bin_026_contig52_2112_2372_+) or (bin_026_contig95_7803_9128_+) or (bin_026_contig210_2980_3411_-) or (bin_026_contig179_2586_3047_+) or (bin_026_contig463_5358_5522_+) or (bin_026_contig345_12748_13191_-) | -
Acetaldehyde:NAD+ oxidoreductase | acetaldehyde + H2O + NAD+ => acetate + NADH + 2 H+ | cytosol | - | (bin_026_contig365_9894_10295_-) or (bin_026_contig311_5939_6280_+) or (bin_026_contig311_4891_5211_+) or (bin_026_contig365_10421_10807_-) or (bin_026_contig60_5779_7266_-) or (bin_026_contig75_6513_6659_+) or (bin_026_contig75_5924_6175_+) or (bin_026_contig311_5253_5858_+) or (bin_026_contig75_5686_5955_+) or (bin_026_contig150_1_882_-) or (bin_026_contig315_16464_17999_-) | -
Acetate:CoA ligase (AMP-forming) | coenzyme A + acetate + ATP <=> acetyl-CoA + diphosphate + AMP | cytosol | - | (bin_026_contig472_608_754_-) or (bin_026_contig472_771_983_-) or (bin_026_contig472_3_584_-) | -

Subsystem: ethanol degradation II